A KEGG organism pathway
Organism: Pseudomonas aeruginosa PA1R (Prokaryotes > Bacteria > other Gammaproteobacteria > Pseudomonas)
Genes are placed on KEGG's reference pathway by orthology. The organism may not use every step.

[Reaction sequence 1]
1) D-Glucose 1-phosphate => dTDP-glucose. dTTP + D-Glucose 1-phosphate <=> Diphosphate + dTDP-glucose (R02328, EC 2.7.7.24). Catalysed by glucose-1-phosphate thymidylyltransferase: PA1R_gp3094.
2) dTDP-glucose => dTDP-4-oxo-6-deoxy-D-glucose. dTDP-glucose <=> dTDP-4-oxo-6-deoxy-D-glucose + H2O (R06513, EC 4.2.1.46). Catalysed by dTDP-glucose 4,6-dehydratase: PA1R_gp3092.
3) dTDP-4-oxo-6-deoxy-D-glucose <=> dTDP-4-dehydro-beta-L-rhamnose (R06514, EC 5.1.3.13). Catalysed by dTDP-4-dehydrorhamnose 3,5-epimerase: PA1R_gp3095.
4) dTDP-4-dehydro-beta-L-rhamnose => dTDP-L-rhamnose. dTDP-L-rhamnose + NADP+ <=> dTDP-4-dehydro-beta-L-rhamnose + NADPH + H+ (R02777, EC 1.1.1.133). Catalysed by dTDP-4-dehydrorhamnose reductase: PA1R_gp1958, PA1R_gp3093.

Name of this pathway: Polyketide sugar unit biosynthesis - Pseudomonas aeruginosa PA1R
KEGG pathway paer00523
Class: Metabolism > Metabolism of terpenoids and polyketides

[Modules complete in this genome]
  dTDP-L-Rha biosynthesis, Glc-1P => dTDP-L-Rha (M00793)
